One subsystem of iML1515_TRBA (SchubertP/DeleteriousGenes), a genome-scale metabolic model of Escherichia coli str. K-12 substr. MG1655: 100 reactions and 40 genes (part 2 of 2).
The model file names no subsystems; reactions are grouped by the subsystem or pathway that their identifiers have in BiGG, VMH, KEGG or MetaCyc, so a group may be only a fragment of its pathway.

- N-Acetyl-D-glucosamine(anhydrous)N-Acetylmuramyl-tetrapeptide [periplasm] + H2O [periplasm] -> L-alanine-D-glutamate-meso-2,6-diaminoheptanedioate-D-alanine [periplasm] + N-Acetyl-D-glucosamine(anhydrous)N-Acetylmuramic acid [periplasm] + flux forward coupling for R_AGM4PApp [cytosol] + fwd efficiency AGM4PApp_iso3_enzyme [cytosol]. N-Acetyl-D-glucosamine(anhydrous)N-Acetylmuramyl-tetrapeptide amidase (periplasm) (iso3), encoded by amiC.
- N-Acetyl-D-glucosamine(anhydrous)N-Acetylmuramyl-tetrapeptide [periplasm] + H2O [periplasm] -> L-alanine-D-glutamate-meso-2,6-diaminoheptanedioate-D-alanine [periplasm] + N-Acetyl-D-glucosamine(anhydrous)N-Acetylmuramic acid [periplasm] + flux forward coupling for R_AGM4PApp [cytosol] + fwd efficiency AGM4PApp_iso4_enzyme [cytosol]. N-Acetyl-D-glucosamine(anhydrous)N-Acetylmuramyl-tetrapeptide amidase (periplasm) (iso4), encoded by amiB.
- H2O [periplasm] + Two disacharide linked murein units, tetrapeptide corsslinked tetrapeptide (A2pm->D-ala) (middle of chain) [periplasm] -> Two linked disacharide tetrapeptide murein units (uncrosslinked, middle of chain) [periplasm] + flux forward coupling for R_MDDEP1pp [cytosol] + fwd efficiency MDDEP1pp_iso1_enzyme [cytosol]. Murein D,D-endopeptidase (murein4px4p) (periplasm) (iso1), encoded by ampH.
- Two linked disacharide tetrapeptide murein units (uncrosslinked, middle of chain) [periplasm] -> 2 N-Acetyl-D-glucosamine(anhydrous)N-Acetylmuramyl-tetrapeptide [periplasm] + flux forward coupling for R_MLTGY1pp [cytosol] + fwd efficiency MLTGY1pp_iso1_enzyme [cytosol]. Murein lytic transglycosylase (murein4p4p) (periplasm) (iso1), encoded by mltD.
- Two linked disacharide tetrapeptide murein units (uncrosslinked, middle of chain) [periplasm] -> 2 N-Acetyl-D-glucosamine(anhydrous)N-Acetylmuramyl-tetrapeptide [periplasm] + flux forward coupling for R_MLTGY1pp [cytosol] + fwd efficiency MLTGY1pp_iso2_enzyme [cytosol]. Murein lytic transglycosylase (murein4p4p) (periplasm) (iso2), encoded by mltG.
- Two linked disacharide tetrapeptide murein units (uncrosslinked, middle of chain) [periplasm] -> 2 N-Acetyl-D-glucosamine(anhydrous)N-Acetylmuramyl-tetrapeptide [periplasm] + flux forward coupling for R_MLTGY1pp [cytosol] + fwd efficiency MLTGY1pp_iso3_enzyme [cytosol]. Murein lytic transglycosylase (murein4p4p) (periplasm) (iso3), encoded by emtA.
- Two linked disacharide tetrapeptide murein units (uncrosslinked, middle of chain) [periplasm] -> 2 N-Acetyl-D-glucosamine(anhydrous)N-Acetylmuramyl-tetrapeptide [periplasm] + flux forward coupling for R_MLTGY1pp [cytosol] + fwd efficiency MLTGY1pp_iso4_enzyme [cytosol]. Murein lytic transglycosylase (murein4p4p) (periplasm) (iso4), encoded by mltF.
- Two linked disacharide tetrapeptide murein units (uncrosslinked, middle of chain) [periplasm] -> 2 N-Acetyl-D-glucosamine(anhydrous)N-Acetylmuramyl-tetrapeptide [periplasm] + flux forward coupling for R_MLTGY1pp [cytosol] + fwd efficiency MLTGY1pp_iso5_enzyme [cytosol]. Murein lytic transglycosylase (murein4p4p) (periplasm) (iso5), encoded by mltB.
- Two linked disacharide tetrapeptide murein units (uncrosslinked, middle of chain) [periplasm] -> 2 N-Acetyl-D-glucosamine(anhydrous)N-Acetylmuramyl-tetrapeptide [periplasm] + flux forward coupling for R_MLTGY1pp [cytosol] + fwd efficiency MLTGY1pp_iso6_enzyme [cytosol]. Murein lytic transglycosylase (murein4p4p) (periplasm) (iso6), encoded by mltA.
- Two linked disacharide tetrapeptide murein units (uncrosslinked, middle of chain) [periplasm] -> 2 N-Acetyl-D-glucosamine(anhydrous)N-Acetylmuramyl-tetrapeptide [periplasm] + flux forward coupling for R_MLTGY1pp [cytosol] + fwd efficiency MLTGY1pp_iso7_enzyme [cytosol]. Murein lytic transglycosylase (murein4p4p) (periplasm) (iso7), encoded by mltC.
- Two linked disacharide tetrapeptide murein units (uncrosslinked, middle of chain) [periplasm] -> 2 N-Acetyl-D-glucosamine(anhydrous)N-Acetylmuramyl-tetrapeptide [periplasm] + flux forward coupling for R_MLTGY1pp [cytosol] + fwd efficiency MLTGY1pp_iso8_enzyme [cytosol]. Murein lytic transglycosylase (murein4p4p) (periplasm) (iso8), encoded by slt.
- H2O [periplasm] + Two disacharide linked murein units, tetrapeptide corsslinked tetrapeptide (A2pm->D-ala) (middle of chain) [periplasm] -> Two linked disacharide tetrapeptide murein units (uncrosslinked, middle of chain) [periplasm] + flux forward coupling for R_MDDEP1pp [cytosol] + fwd efficiency MDDEP1pp_iso2_enzyme [cytosol]. Murein D,D-endopeptidase (murein4px4p) (periplasm) (iso2), encoded by mepH.
- H2O [periplasm] + Two disacharide linked murein units, tetrapeptide corsslinked tetrapeptide (A2pm->D-ala) (middle of chain) [periplasm] -> Two linked disacharide tetrapeptide murein units (uncrosslinked, middle of chain) [periplasm] + flux forward coupling for R_MDDEP1pp [cytosol] + fwd efficiency MDDEP1pp_iso3_enzyme [cytosol]. Murein D,D-endopeptidase (murein4px4p) (periplasm) (iso3), encoded by mepM.
- H2O [periplasm] + Two disacharide linked murein units, tetrapeptide corsslinked tetrapeptide (A2pm->D-ala) (middle of chain) [periplasm] -> Two linked disacharide tetrapeptide murein units (uncrosslinked, middle of chain) [periplasm] + flux forward coupling for R_MDDEP1pp [cytosol] + fwd efficiency MDDEP1pp_iso4_enzyme [cytosol]. Murein D,D-endopeptidase (murein4px4p) (periplasm) (iso4), encoded by pbpG.
- H2O [periplasm] + Two disacharide linked murein units, tetrapeptide corsslinked tetrapeptide (A2pm->D-ala) (middle of chain) [periplasm] -> Two linked disacharide tetrapeptide murein units (uncrosslinked, middle of chain) [periplasm] + flux forward coupling for R_MDDEP1pp [cytosol] + fwd efficiency MDDEP1pp_iso5_enzyme [cytosol]. Murein D,D-endopeptidase (murein4px4p) (periplasm) (iso5), encoded by mepS.
- H2O [periplasm] + Two disacharide linked murein units, tetrapeptide corsslinked tetrapeptide (A2pm->D-ala) (middle of chain) [periplasm] -> Two linked disacharide tetrapeptide murein units (uncrosslinked, middle of chain) [periplasm] + flux forward coupling for R_MDDEP1pp [cytosol] + fwd efficiency MDDEP1pp_iso6_enzyme [cytosol]. Murein D,D-endopeptidase (murein4px4p) (periplasm) (iso6), encoded by mepA.
- H2O [periplasm] + Two disacharide linked murein units, tetrapeptide corsslinked tetrapeptide (A2pm->D-ala) (middle of chain) [periplasm] -> Two linked disacharide tetrapeptide murein units (uncrosslinked, middle of chain) [periplasm] + flux forward coupling for R_MDDEP1pp [cytosol] + fwd efficiency MDDEP1pp_iso7_enzyme [cytosol]. Murein D,D-endopeptidase (murein4px4p) (periplasm) (iso7), encoded by dacB.
- Three disacharide linked murein units (tetrapeptide crosslinked tetrapeptide (A2pm->D-ala), one uncrosslinked tetrapaptide) (middle of chain) [periplasm] -> N-Acetyl-D-glucosamine(anhydrous)N-Acetylmuramyl-tetrapeptide [periplasm] + Two disacharide linked murein units, tetrapeptide corsslinked tetrapeptide (A2pm->D-ala) (middle of chain) [periplasm] + flux forward coupling for R_MLTGY4pp [cytosol] + fwd efficiency MLTGY4pp_iso2_enzyme [cytosol]. Murein lytic transglycosylase (murein4px4p4p) (periplasm) (iso2), encoded by mltG.
- Three disacharide linked murein units (tetrapeptide crosslinked tetrapeptide (A2pm->D-ala), one uncrosslinked tetrapaptide) (middle of chain) [periplasm] -> N-Acetyl-D-glucosamine(anhydrous)N-Acetylmuramyl-tetrapeptide [periplasm] + Two disacharide linked murein units, tetrapeptide corsslinked tetrapeptide (A2pm->D-ala) (middle of chain) [periplasm] + flux forward coupling for R_MLTGY4pp [cytosol] + fwd efficiency MLTGY4pp_iso3_enzyme [cytosol]. Murein lytic transglycosylase (murein4px4p4p) (periplasm) (iso3), encoded by emtA.
- Three disacharide linked murein units (tetrapeptide crosslinked tetrapeptide (A2pm->D-ala), one uncrosslinked tetrapaptide) (middle of chain) [periplasm] -> N-Acetyl-D-glucosamine(anhydrous)N-Acetylmuramyl-tetrapeptide [periplasm] + Two disacharide linked murein units, tetrapeptide corsslinked tetrapeptide (A2pm->D-ala) (middle of chain) [periplasm] + flux forward coupling for R_MLTGY4pp [cytosol] + fwd efficiency MLTGY4pp_iso4_enzyme [cytosol]. Murein lytic transglycosylase (murein4px4p4p) (periplasm) (iso4), encoded by mltF.
- Three disacharide linked murein units (tetrapeptide crosslinked tetrapeptide (A2pm->D-ala), one uncrosslinked tetrapaptide) (middle of chain) [periplasm] -> N-Acetyl-D-glucosamine(anhydrous)N-Acetylmuramyl-tetrapeptide [periplasm] + Two disacharide linked murein units, tetrapeptide corsslinked tetrapeptide (A2pm->D-ala) (middle of chain) [periplasm] + flux forward coupling for R_MLTGY4pp [cytosol] + fwd efficiency MLTGY4pp_iso5_enzyme [cytosol]. Murein lytic transglycosylase (murein4px4p4p) (periplasm) (iso5), encoded by mltB.
- Three disacharide linked murein units (tetrapeptide crosslinked tetrapeptide (A2pm->D-ala), one uncrosslinked tetrapaptide) (middle of chain) [periplasm] -> N-Acetyl-D-glucosamine(anhydrous)N-Acetylmuramyl-tetrapeptide [periplasm] + Two disacharide linked murein units, tetrapeptide corsslinked tetrapeptide (A2pm->D-ala) (middle of chain) [periplasm] + flux forward coupling for R_MLTGY4pp [cytosol] + fwd efficiency MLTGY4pp_iso6_enzyme [cytosol]. Murein lytic transglycosylase (murein4px4p4p) (periplasm) (iso6), encoded by mltA.
- Three disacharide linked murein units (tetrapeptide crosslinked tetrapeptide (A2pm->D-ala), one uncrosslinked tetrapaptide) (middle of chain) [periplasm] -> N-Acetyl-D-glucosamine(anhydrous)N-Acetylmuramyl-tetrapeptide [periplasm] + Two disacharide linked murein units, tetrapeptide corsslinked tetrapeptide (A2pm->D-ala) (middle of chain) [periplasm] + flux forward coupling for R_MLTGY4pp [cytosol] + fwd efficiency MLTGY4pp_iso7_enzyme [cytosol]. Murein lytic transglycosylase (murein4px4p4p) (periplasm) (iso7), encoded by mltC.
- Three disacharide linked murein units (tetrapeptide crosslinked tetrapeptide (A2pm->D-ala), one uncrosslinked tetrapaptide) (middle of chain) [periplasm] -> N-Acetyl-D-glucosamine(anhydrous)N-Acetylmuramyl-tetrapeptide [periplasm] + Two disacharide linked murein units, tetrapeptide corsslinked tetrapeptide (A2pm->D-ala) (middle of chain) [periplasm] + flux forward coupling for R_MLTGY4pp [cytosol] + fwd efficiency MLTGY4pp_iso8_enzyme [cytosol]. Murein lytic transglycosylase (murein4px4p4p) (periplasm) (iso8), encoded by slt.
- H2O [periplasm] + Three disacharide linked murein units (tetrapeptide crosslinked tetrapeptide (A2pm->D-ala) & tetrapeptide corsslinked tetrapeptide (A2pm->D-ala)) (middle of chain) [periplasm] -> Three disacharide linked murein units (tetrapeptide crosslinked tetrapeptide (A2pm->D-ala), one uncrosslinked tetrapaptide) (middle of chain) [periplasm] + flux forward coupling for R_MDDEP4pp [cytosol] + fwd efficiency MDDEP4pp_iso2_enzyme [cytosol]. Murein D,D-endopeptidase (murein4px4px4p) (periplasm) (iso2), encoded by mepH.
- H2O [periplasm] + Three disacharide linked murein units (tetrapeptide crosslinked tetrapeptide (A2pm->D-ala) & tetrapeptide corsslinked tetrapeptide (A2pm->D-ala)) (middle of chain) [periplasm] -> Three disacharide linked murein units (tetrapeptide crosslinked tetrapeptide (A2pm->D-ala), one uncrosslinked tetrapaptide) (middle of chain) [periplasm] + flux forward coupling for R_MDDEP4pp [cytosol] + fwd efficiency MDDEP4pp_iso3_enzyme [cytosol]. Murein D,D-endopeptidase (murein4px4px4p) (periplasm) (iso3), encoded by mepM.
- H2O [periplasm] + Three disacharide linked murein units (tetrapeptide crosslinked tetrapeptide (A2pm->D-ala) & tetrapeptide corsslinked tetrapeptide (A2pm->D-ala)) (middle of chain) [periplasm] -> Three disacharide linked murein units (tetrapeptide crosslinked tetrapeptide (A2pm->D-ala), one uncrosslinked tetrapaptide) (middle of chain) [periplasm] + flux forward coupling for R_MDDEP4pp [cytosol] + fwd efficiency MDDEP4pp_iso4_enzyme [cytosol]. Murein D,D-endopeptidase (murein4px4px4p) (periplasm) (iso4), encoded by pbpG.
- H2O [periplasm] + Three disacharide linked murein units (tetrapeptide crosslinked tetrapeptide (A2pm->D-ala) & tetrapeptide corsslinked tetrapeptide (A2pm->D-ala)) (middle of chain) [periplasm] -> Three disacharide linked murein units (tetrapeptide crosslinked tetrapeptide (A2pm->D-ala), one uncrosslinked tetrapaptide) (middle of chain) [periplasm] + flux forward coupling for R_MDDEP4pp [cytosol] + fwd efficiency MDDEP4pp_iso5_enzyme [cytosol]. Murein D,D-endopeptidase (murein4px4px4p) (periplasm) (iso5), encoded by mepS.
- H2O [periplasm] + Three disacharide linked murein units (tetrapeptide crosslinked tetrapeptide (A2pm->D-ala) & tetrapeptide corsslinked tetrapeptide (A2pm->D-ala)) (middle of chain) [periplasm] -> Three disacharide linked murein units (tetrapeptide crosslinked tetrapeptide (A2pm->D-ala), one uncrosslinked tetrapaptide) (middle of chain) [periplasm] + flux forward coupling for R_MDDEP4pp [cytosol] + fwd efficiency MDDEP4pp_iso6_enzyme [cytosol]. Murein D,D-endopeptidase (murein4px4px4p) (periplasm) (iso6), encoded by mepA.
- H2O [periplasm] + Three disacharide linked murein units (tetrapeptide crosslinked tetrapeptide (A2pm->D-ala) & tetrapeptide corsslinked tetrapeptide (A2pm->D-ala)) (middle of chain) [periplasm] -> Three disacharide linked murein units (tetrapeptide crosslinked tetrapeptide (A2pm->D-ala), one uncrosslinked tetrapaptide) (middle of chain) [periplasm] + flux forward coupling for R_MDDEP4pp [cytosol] + fwd efficiency MDDEP4pp_iso7_enzyme [cytosol]. Murein D,D-endopeptidase (murein4px4px4p) (periplasm) (iso7), encoded by dacB.
- H2O [periplasm] + Two disacharide linked murein units, tripeptide crosslinked tetrapeptide (A2pm->D-ala) (middle of chain) [periplasm] -> Two linked disacharide tetrapeptide and tripeptide murein units (uncrosslinked, middle of chain) [periplasm] + flux forward coupling for R_MDDEP2pp [cytosol] + fwd efficiency MDDEP2pp_iso1_enzyme [cytosol]. Murein D,D-endopeptidase (murein3px4p) (periplasm) (iso1), encoded by ampH.
- Two linked disacharide tetrapeptide and tripeptide murein units (uncrosslinked, middle of chain) [periplasm] -> N-Acetyl-D-glucosamine(anhydrous)N-Acetylmuramyl-tripeptide [periplasm] + N-Acetyl-D-glucosamine(anhydrous)N-Acetylmuramyl-tetrapeptide [periplasm] + flux forward coupling for R_MLTGY2pp [cytosol] + fwd efficiency MLTGY2pp_iso1_enzyme [cytosol]. Murein lytic transglycosylase (murein4p3p) (periplasm) (iso1), encoded by mltD.
- Two linked disacharide tetrapeptide and tripeptide murein units (uncrosslinked, middle of chain) [periplasm] -> N-Acetyl-D-glucosamine(anhydrous)N-Acetylmuramyl-tripeptide [periplasm] + N-Acetyl-D-glucosamine(anhydrous)N-Acetylmuramyl-tetrapeptide [periplasm] + flux forward coupling for R_MLTGY2pp [cytosol] + fwd efficiency MLTGY2pp_iso2_enzyme [cytosol]. Murein lytic transglycosylase (murein4p3p) (periplasm) (iso2), encoded by mltG.
- Two linked disacharide tetrapeptide and tripeptide murein units (uncrosslinked, middle of chain) [periplasm] -> N-Acetyl-D-glucosamine(anhydrous)N-Acetylmuramyl-tripeptide [periplasm] + N-Acetyl-D-glucosamine(anhydrous)N-Acetylmuramyl-tetrapeptide [periplasm] + flux forward coupling for R_MLTGY2pp [cytosol] + fwd efficiency MLTGY2pp_iso3_enzyme [cytosol]. Murein lytic transglycosylase (murein4p3p) (periplasm) (iso3), encoded by emtA.
- Two linked disacharide tetrapeptide and tripeptide murein units (uncrosslinked, middle of chain) [periplasm] -> N-Acetyl-D-glucosamine(anhydrous)N-Acetylmuramyl-tripeptide [periplasm] + N-Acetyl-D-glucosamine(anhydrous)N-Acetylmuramyl-tetrapeptide [periplasm] + flux forward coupling for R_MLTGY2pp [cytosol] + fwd efficiency MLTGY2pp_iso4_enzyme [cytosol]. Murein lytic transglycosylase (murein4p3p) (periplasm) (iso4), encoded by mltF.
- Two linked disacharide tetrapeptide and tripeptide murein units (uncrosslinked, middle of chain) [periplasm] -> N-Acetyl-D-glucosamine(anhydrous)N-Acetylmuramyl-tripeptide [periplasm] + N-Acetyl-D-glucosamine(anhydrous)N-Acetylmuramyl-tetrapeptide [periplasm] + flux forward coupling for R_MLTGY2pp [cytosol] + fwd efficiency MLTGY2pp_iso5_enzyme [cytosol]. Murein lytic transglycosylase (murein4p3p) (periplasm) (iso5), encoded by mltB.
- Two linked disacharide tetrapeptide and tripeptide murein units (uncrosslinked, middle of chain) [periplasm] -> N-Acetyl-D-glucosamine(anhydrous)N-Acetylmuramyl-tripeptide [periplasm] + N-Acetyl-D-glucosamine(anhydrous)N-Acetylmuramyl-tetrapeptide [periplasm] + flux forward coupling for R_MLTGY2pp [cytosol] + fwd efficiency MLTGY2pp_iso6_enzyme [cytosol]. Murein lytic transglycosylase (murein4p3p) (periplasm) (iso6), encoded by mltA.
- Two linked disacharide tetrapeptide and tripeptide murein units (uncrosslinked, middle of chain) [periplasm] -> N-Acetyl-D-glucosamine(anhydrous)N-Acetylmuramyl-tripeptide [periplasm] + N-Acetyl-D-glucosamine(anhydrous)N-Acetylmuramyl-tetrapeptide [periplasm] + flux forward coupling for R_MLTGY2pp [cytosol] + fwd efficiency MLTGY2pp_iso7_enzyme [cytosol]. Murein lytic transglycosylase (murein4p3p) (periplasm) (iso7), encoded by mltC.
- Two linked disacharide tetrapeptide and tripeptide murein units (uncrosslinked, middle of chain) [periplasm] -> N-Acetyl-D-glucosamine(anhydrous)N-Acetylmuramyl-tripeptide [periplasm] + N-Acetyl-D-glucosamine(anhydrous)N-Acetylmuramyl-tetrapeptide [periplasm] + flux forward coupling for R_MLTGY2pp [cytosol] + fwd efficiency MLTGY2pp_iso8_enzyme [cytosol]. Murein lytic transglycosylase (murein4p3p) (periplasm) (iso8), encoded by slt.
- H2O [periplasm] + Two disacharide linked murein units, tripeptide crosslinked tetrapeptide (A2pm->D-ala) (middle of chain) [periplasm] -> Two linked disacharide tetrapeptide and tripeptide murein units (uncrosslinked, middle of chain) [periplasm] + flux forward coupling for R_MDDEP2pp [cytosol] + fwd efficiency MDDEP2pp_iso2_enzyme [cytosol]. Murein D,D-endopeptidase (murein3px4p) (periplasm) (iso2), encoded by mepH.
- H2O [periplasm] + Two disacharide linked murein units, tripeptide crosslinked tetrapeptide (A2pm->D-ala) (middle of chain) [periplasm] -> Two linked disacharide tetrapeptide and tripeptide murein units (uncrosslinked, middle of chain) [periplasm] + flux forward coupling for R_MDDEP2pp [cytosol] + fwd efficiency MDDEP2pp_iso3_enzyme [cytosol]. Murein D,D-endopeptidase (murein3px4p) (periplasm) (iso3), encoded by mepM.
- H2O [periplasm] + Two disacharide linked murein units, tripeptide crosslinked tetrapeptide (A2pm->D-ala) (middle of chain) [periplasm] -> Two linked disacharide tetrapeptide and tripeptide murein units (uncrosslinked, middle of chain) [periplasm] + flux forward coupling for R_MDDEP2pp [cytosol] + fwd efficiency MDDEP2pp_iso4_enzyme [cytosol]. Murein D,D-endopeptidase (murein3px4p) (periplasm) (iso4), encoded by pbpG.
- H2O [periplasm] + Two disacharide linked murein units, tripeptide crosslinked tetrapeptide (A2pm->D-ala) (middle of chain) [periplasm] -> Two linked disacharide tetrapeptide and tripeptide murein units (uncrosslinked, middle of chain) [periplasm] + flux forward coupling for R_MDDEP2pp [cytosol] + fwd efficiency MDDEP2pp_iso5_enzyme [cytosol]. Murein D,D-endopeptidase (murein3px4p) (periplasm) (iso5), encoded by mepS.
- H2O [periplasm] + Two disacharide linked murein units, tripeptide crosslinked tetrapeptide (A2pm->D-ala) (middle of chain) [periplasm] -> Two linked disacharide tetrapeptide and tripeptide murein units (uncrosslinked, middle of chain) [periplasm] + flux forward coupling for R_MDDEP2pp [cytosol] + fwd efficiency MDDEP2pp_iso6_enzyme [cytosol]. Murein D,D-endopeptidase (murein3px4p) (periplasm) (iso6), encoded by mepA.
- H2O [periplasm] + Two disacharide linked murein units, tripeptide crosslinked tetrapeptide (A2pm->D-ala) (middle of chain) [periplasm] -> Two linked disacharide tetrapeptide and tripeptide murein units (uncrosslinked, middle of chain) [periplasm] + flux forward coupling for R_MDDEP2pp [cytosol] + fwd efficiency MDDEP2pp_iso7_enzyme [cytosol]. Murein D,D-endopeptidase (murein3px4p) (periplasm) (iso7), encoded by dacB.

Subsystem: Murein Recycling